AGORA2 Lactobacillus rhamnosus ATCC 8530: Ascorbate and aldarate metabolism
Organism: Lactobacillus rhamnosus ATCC 8530
4 reactions and 4 genes.
Reactions are grouped by the subsystem they have in other AGORA2 strains.

1. L-ascorbate 6-phosphate lactonase (ASCBPL), EC 3.1.1.-
   L-ascorbate-6-phosphate + H2O -> 3-keto-L-gulonate-6-phosphate + H+  (cytoplasm)
   Genes: LRHK_RS02065 or LRHK_RS12845

2. glucarate dehydratase (GLCRD), EC 4.2.1.40
   D-glucarate(2-) -> 5-Dehydro-4-deoxy-D-glucarate + H2O  (cytoplasm)
   Genes: iolE

3. D-glucarate hydro-lyase (GLCRHL), EC 4.2.1.40
   D-glucarate(2-) -> 2-Dehydro-3-deoxy-D-glucarate + H2O  (cytoplasm)
   Genes: iolE

4. L-Gulono-1,4-lactone lactonohydrolase (LGCN14LACH)
   L-gulono-1,4-lactone + H2O <-> L-gulonate + H+  (cytoplasm)
   Genes: pth

Genes: LRHK_RS02065, LRHK_RS12845, iolE, pth